# Biosynthesis of secondary metabolites - Vitreoscilla massiliensis (part 1 of 2)
KEGG pathway vms01110
Organism: Vitreoscilla massiliensis (Prokaryotes > Bacteria > Betaproteobacteria > Vitreoscilla)
Projected from a reference pathway through KEGG orthologs, so not all of it need apply to this organism.
Only part of this genome's gene assignments is listed here.
Class: Pathway map

[Valine/isoleucine biosynthesis, pyruvate => valine / 2-oxobutanoate => isoleucine (module M00019, complete in this genome)]
(1) Pyruvate <=> (S)-2-Acetolactate. (S)-2-Acetolactate + CO2 <=> 2 Pyruvate (R00226, EC 2.2.1.6). Catalysed by acetolactate synthase I/II/III large subunit: LVJ82_01735, ilvB (LVJ82_15845); acetolactate synthase I/III small subunit: ilvN (LVJ82_15850).
(2) (S)-2-Acetolactate <=> 3-Hydroxy-3-methyl-2-oxobutanoic acid (R05071, EC 1.1.1.86). Catalysed by ketol-acid reductoisomerase: ilvC (LVJ82_15855).
(3) 3-Hydroxy-3-methyl-2-oxobutanoic acid <=> (R)-2,3-Dihydroxy-3-methylbutanoate. (R)-2,3-Dihydroxy-3-methylbutanoate + NADP+ <=> 3-Hydroxy-3-methyl-2-oxobutanoic acid + NADPH + H+ (R04440, EC 1.1.1.86). Catalysed by ketol-acid reductoisomerase: ilvC.
* Alternative to steps 2-3: (S)-2-Acetolactate => (R)-2,3-Dihydroxy-3-methylbutanoate. (R)-2,3-Dihydroxy-3-methylbutanoate + NADP+ <=> (S)-2-Acetolactate + NADPH + H+ (R04439, EC 1.1.1.86). Catalysed by ketol-acid reductoisomerase: ilvC.
(4) (R)-2,3-Dihydroxy-3-methylbutanoate <=> 3-Methyl-2-oxobutanoic acid. (R)-2,3-Dihydroxy-3-methylbutanoate <=> 3-Methyl-2-oxobutanoic acid + H2O (R04441, EC 4.2.1.9). Catalysed by dihydroxy-acid dehydratase: ilvD (LVJ82_02840).
(5) 3-Methyl-2-oxobutanoic acid <=> L-Valine. L-Valine + 2-Oxoglutarate <=> 3-Methyl-2-oxobutanoic acid + L-Glutamate (R01214, EC 2.6.1.42). Catalysed by branched-chain amino acid aminotransferase: LVJ82_17550.
(6) New starting compound: 2-Oxobutanoate <=> (S)-2-Aceto-2-hydroxybutanoate. Pyruvate + 2-Oxobutanoate <=> (S)-2-Aceto-2-hydroxybutanoate + CO2 (R08648, EC 2.2.1.6). Catalysed by acetolactate synthase I/II/III large subunit: LVJ82_01735, ilvB; acetolactate synthase I/III small subunit: ilvN.
(7) (S)-2-Aceto-2-hydroxybutanoate <=> (R)-3-Hydroxy-3-methyl-2-oxopentanoate (R05069, EC 1.1.1.86). Catalysed by ketol-acid reductoisomerase: ilvC.
(8) (R)-3-Hydroxy-3-methyl-2-oxopentanoate <=> (R)-2,3-Dihydroxy-3-methylpentanoate. (R)-2,3-Dihydroxy-3-methylpentanoate + NADP+ <=> (R)-3-Hydroxy-3-methyl-2-oxopentanoate + NADPH + H+ (R05068, EC 1.1.1.86). Catalysed by ketol-acid reductoisomerase: ilvC.
(9) (R)-2,3-Dihydroxy-3-methylpentanoate <=> (S)-3-Methyl-2-oxopentanoic acid. (R)-2,3-Dihydroxy-3-methylpentanoate <=> (S)-3-Methyl-2-oxopentanoic acid + H2O (R05070, EC 4.2.1.9). Catalysed by dihydroxy-acid dehydratase: ilvD.
(10) (S)-3-Methyl-2-oxopentanoic acid <=> L-Isoleucine. L-Isoleucine + 2-Oxoglutarate <=> (S)-3-Methyl-2-oxopentanoic acid + L-Glutamate (R02199, EC 2.6.1.42). Catalysed by branched-chain amino acid aminotransferase: LVJ82_17550.

[Shikimate pathway, phosphoenolpyruvate + erythrose-4P => chorismate (module M00022, complete in this genome)]
(1) Phosphoenolpyruvate + D-Erythrose 4-phosphate <=> 2-Dehydro-3-deoxy-D-arabino-heptonate 7-phosphate. Phosphoenolpyruvate + D-Erythrose 4-phosphate + H2O <=> 2-Dehydro-3-deoxy-D-arabino-heptonate 7-phosphate + Orthophosphate (R01826, EC 2.5.1.54). Catalysed by 3-deoxy-7-phosphoheptulonate synthase: aroG (LVJ82_09205).
(2) 2-Dehydro-3-deoxy-D-arabino-heptonate 7-phosphate <=> 3-Dehydroquinate. 2-Dehydro-3-deoxy-D-arabino-heptonate 7-phosphate <=> 3-Dehydroquinate + Orthophosphate (R03083, EC 4.2.3.4). Catalysed by 3-dehydroquinate synthase: aroB (LVJ82_05325).
(3) 3-Dehydroquinate <=> 3-Dehydroshikimate. 3-Dehydroquinate <=> 3-Dehydroshikimate + H2O (R03084, EC 4.2.1.10). Catalysed by 3-dehydroquinate dehydratase II: aroQ (LVJ82_00355), LVJ82_10370.
(4) 3-Dehydroshikimate <=> Shikimate. Shikimate + NADP+ <=> 3-Dehydroshikimate + NADPH + H+ (R02413, EC 1.1.1.25). Catalysed by shikimate dehydrogenase: aroE (LVJ82_15735).
(5) Shikimate <=> Shikimate 3-phosphate. ATP + Shikimate <=> ADP + Shikimate 3-phosphate (R02412, EC 2.7.1.71). Catalysed by shikimate kinase: aroK (LVJ82_05320).
(6) Shikimate 3-phosphate <=> 5-O-(1-Carboxyvinyl)-3-phosphoshikimate. Phosphoenolpyruvate + Shikimate 3-phosphate <=> Orthophosphate + 5-O-(1-Carboxyvinyl)-3-phosphoshikimate (R03460, EC 2.5.1.19). Catalysed by 3-phosphoshikimate 1-carboxyvinyltransferase: aroA (LVJ82_12140).
(7) 5-O-(1-Carboxyvinyl)-3-phosphoshikimate <=> Chorismate. 5-O-(1-Carboxyvinyl)-3-phosphoshikimate <=> Chorismate + Orthophosphate (R01714, EC 4.2.3.5). Catalysed by chorismate synthase: aroC (LVJ82_15330).

[Tryptophan biosynthesis, chorismate => tryptophan (module M00023, complete in this genome)]
(1) Chorismate <=> Anthranilate. Chorismate + Ammonia <=> Anthranilate + Pyruvate + H2O (R00985, EC 4.1.3.27). Catalysed by anthranilate synthase component I: trpE (LVJ82_15320); anthranilate synthase component II: LVJ82_14305. Alternatively: Chorismate + L-Glutamine <=> Anthranilate + Pyruvate + L-Glutamate (R00986, EC 4.1.3.27). Catalysed by anthranilate synthase component I: trpE; anthranilate synthase component II: LVJ82_14305.
(2) Anthranilate <=> N-(5-Phospho-D-ribosyl)anthranilate. N-(5-Phospho-D-ribosyl)anthranilate + Diphosphate <=> Anthranilate + 5-Phospho-alpha-D-ribose 1-diphosphate (R01073, EC 2.4.2.18). Catalysed by anthranilate phosphoribosyltransferase: trpD (LVJ82_14300).
(3) N-(5-Phospho-D-ribosyl)anthranilate <=> 1-(2-Carboxyphenylamino)-1-deoxy-D-ribulose 5-phosphate (R03509, EC 5.3.1.24). Catalysed by phosphoribosylanthranilate isomerase: LVJ82_12765.
(4) 1-(2-Carboxyphenylamino)-1-deoxy-D-ribulose 5-phosphate <=> Indoleglycerol phosphate. 1-(2-Carboxyphenylamino)-1-deoxy-D-ribulose 5-phosphate <=> Indoleglycerol phosphate + CO2 + H2O (R03508, EC 4.1.1.48). Catalysed by indole-3-glycerol phosphate synthase: trpC (LVJ82_11585).
(5) Indoleglycerol phosphate <=> L-Tryptophan. L-Serine + Indoleglycerol phosphate <=> L-Tryptophan + D-Glyceraldehyde 3-phosphate + H2O (R02722, EC 4.2.1.20). Catalysed by tryptophan synthase alpha chain: trpA (LVJ82_12775); tryptophan synthase beta chain: trpB (LVJ82_12770).

[Glyoxylate cycle (module M00012, complete in this genome)]
(1) Acetyl-CoA + Oxaloacetate <=> Citrate. Citrate + CoA <=> Acetyl-CoA + H2O + Oxaloacetate (R00351, EC 2.3.3.1, 2.3.3.5). Catalysed by citrate synthase: gltA (LVJ82_11205); 2-methylcitrate synthase: prpC (LVJ82_11410).
(2) Citrate <=> cis-Aconitate. Citrate <=> cis-Aconitate + H2O (R01325, EC 4.2.1.3). Catalysed by aconitate hydratase: acnA (LVJ82_13690); aconitate hydratase 2 / 2-methylisocitrate dehydratase: acnB (LVJ82_14730).
(3) cis-Aconitate <=> Isocitrate. Isocitrate <=> cis-Aconitate + H2O (R01900, EC 4.2.1.3). Catalysed by aconitate hydratase: acnA; aconitate hydratase 2 / 2-methylisocitrate dehydratase: acnB.
(4) Isocitrate <=> Glyoxylate. Isocitrate <=> Succinate + Glyoxylate (R00479, EC 4.1.3.1). Catalysed by isocitrate/methylisocitrate lyase: aceA (LVJ82_11365).
(5) Acetyl-CoA + Glyoxylate <=> (S)-Malate. (S)-Malate + CoA <=> Acetyl-CoA + H2O + Glyoxylate (R00472, EC 2.3.3.9). Catalysed by malate synthase: LVJ82_02495.
(6) (S)-Malate <=> Oxaloacetate. (S)-Malate + NAD+ <=> Oxaloacetate + NADH + H+ (R00342, EC 1.1.1.37). Catalysed by malate dehydrogenase: LVJ82_11170.

[Threonine biosynthesis, aspartate => homoserine => threonine (module M00018, complete in this genome)]
(1) L-Aspartate <=> 4-Phospho-L-aspartate. ATP + L-Aspartate <=> ADP + 4-Phospho-L-aspartate (R00480, EC 2.7.2.4). Catalysed by aspartate kinase: LVJ82_18205.
(2) 4-Phospho-L-aspartate <=> L-Aspartate 4-semialdehyde. L-Aspartate 4-semialdehyde + Orthophosphate + NADP+ <=> 4-Phospho-L-aspartate + NADPH + H+ (R02291, EC 1.2.1.11). Catalysed by aspartate-semialdehyde dehydrogenase: asd (LVJ82_05030).
(3) L-Aspartate 4-semialdehyde <=> L-Homoserine. L-Homoserine + NAD+ <=> L-Aspartate 4-semialdehyde + NADH + H+ (R01773, EC 1.1.1.3). Catalysed by homoserine dehydrogenase: LVJ82_03205, LVJ82_06100. Alternatively: L-Homoserine + NADP+ <=> L-Aspartate 4-semialdehyde + NADPH + H+ (R01775, EC 1.1.1.3). Catalysed by homoserine dehydrogenase: LVJ82_03205, LVJ82_06100.
(4) L-Homoserine <=> O-Phospho-L-homoserine. ATP + L-Homoserine <=> ADP + O-Phospho-L-homoserine (R01771, EC 2.7.1.39). Catalysed by homoserine kinase type II: thrB (LVJ82_03140).
(5) O-Phospho-L-homoserine <=> L-Threonine. O-Phospho-L-homoserine + H2O <=> L-Threonine + Orthophosphate (R01466, EC 4.2.3.1). Catalysed by threonine synthase: thrC (LVJ82_01285).

[Leucine biosynthesis, 2-oxoisovalerate => 2-oxoisocaproate (module M00432, complete in this genome)]
(1) 3-Methyl-2-oxobutanoic acid + Acetyl-CoA <=> alpha-Isopropylmalate. alpha-Isopropylmalate + CoA <=> Acetyl-CoA + 3-Methyl-2-oxobutanoic acid + H2O (R01213, EC 2.3.3.13). Catalysed by 2-isopropylmalate synthase: LVJ82_06545, leuA (LVJ82_12420).
(2) alpha-Isopropylmalate <=> (2R,3S)-3-Isopropylmalate. alpha-Isopropylmalate <=> 2-Isopropylmaleate + H2O (R03968, EC 4.2.1.33). Catalysed by 3-isopropylmalate/(R)-2-methylmalate dehydratase large subunit: leuC (LVJ82_00140); 3-isopropylmalate/(R)-2-methylmalate dehydratase small subunit: leuD (LVJ82_00150). Then: (2R,3S)-3-Isopropylmalate <=> 2-Isopropylmaleate + H2O (R04001, EC 4.2.1.33). Catalysed by 3-isopropylmalate/(R)-2-methylmalate dehydratase large subunit: leuC; 3-isopropylmalate/(R)-2-methylmalate dehydratase small subunit: leuD.
(3) (2R,3S)-3-Isopropylmalate => 4-Methyl-2-oxopentanoate. (2R,3S)-3-Isopropylmalate + NAD+ <=> (2S)-2-Isopropyl-3-oxosuccinate + NADH + H+ (R04426, EC 1.1.1.85). Catalysed by 3-isopropylmalate dehydrogenase: leuB (LVJ82_00155). Then: 4-Methyl-2-oxopentanoate + CO2 <=> (2S)-2-Isopropyl-3-oxosuccinate (R01652). Non-enzymatic.

[dTDP-L-Rha biosynthesis, Glc-1P => dTDP-L-Rha (module M00793, complete in this genome)]
(1) D-Glucose 1-phosphate <=> dTDP-glucose. dTTP + D-Glucose 1-phosphate <=> Diphosphate + dTDP-glucose (R02328, EC 2.7.7.24). Catalysed by glucose-1-phosphate thymidylyltransferase: rfbA (LVJ82_06265).
(2) dTDP-glucose <=> dTDP-4-oxo-6-deoxy-D-glucose. dTDP-glucose <=> dTDP-4-oxo-6-deoxy-D-glucose + H2O (R06513, EC 4.2.1.46). Catalysed by dTDP-glucose 4,6-dehydratase: rfbB (LVJ82_06260).
(3) dTDP-4-oxo-6-deoxy-D-glucose <=> dTDP-4-dehydro-beta-L-rhamnose (R06514, EC 5.1.3.13). Catalysed by dTDP-4-dehydrorhamnose 3,5-epimerase: rfbC (LVJ82_06270).
(4) dTDP-4-dehydro-beta-L-rhamnose <=> dTDP-L-rhamnose. dTDP-L-rhamnose + NADP+ <=> dTDP-4-dehydro-beta-L-rhamnose + NADPH + H+ (R02777, EC 1.1.1.133). Catalysed by dTDP-4-dehydrorhamnose reductase: rfbD (LVJ82_06275).

[Phenylalanine biosynthesis, chorismate => phenylpyruvate => phenylalanine (module M00024, complete in this genome)]
(1) Chorismate <=> Prephenate (R01715, EC 5.4.99.5). Catalysed by chorismate mutase / prephenate dehydratase: pheA (LVJ82_12275).
(2) Prephenate <=> Phenylpyruvate. Prephenate <=> Phenylpyruvate + H2O + CO2 (R01373, EC 4.2.1.51). Catalysed by chorismate mutase / prephenate dehydratase: pheA.
(3) Phenylpyruvate <=> L-Phenylalanine. L-Phenylalanine + 2-Oxoglutarate <=> Phenylpyruvate + L-Glutamate (R00694, EC 2.6.1.57, 2.6.1.9). Catalysed by histidinol-phosphate aminotransferase: hisC (LVJ82_02715), hisC (LVJ82_07415); aromatic-amino-acid transaminase: LVJ82_05220.

[Cysteine biosynthesis, serine => cysteine (module M00021, complete in this genome)]
(1) L-Serine <=> O-Acetyl-L-serine. L-Serine + Acetyl-CoA <=> O-Acetyl-L-serine + CoA (R00586, EC 2.3.1.30). Catalysed by serine O-acetyltransferase: cysE (LVJ82_05195), LVJ82_11800.
(2) O-Acetyl-L-serine + Hydrogen sulfide <=> L-Cysteine. O-Acetyl-L-serine + Hydrogen sulfide <=> L-Cysteine + Acetate (R00897, EC 2.5.1.47). Catalysed by cysteine synthase: LVJ82_03355, cysK (LVJ82_16465).

[Heme biosynthesis, plants and bacteria, glutamate => heme (module M00121, partly present)]
(1) L-Glutamate <=> L-Glutamyl-tRNA(Glu). tRNA(Glu) + L-Glutamate + ATP <=> L-Glutamyl-tRNA(Glu) + Diphosphate + AMP (R05578, EC 6.1.1.17). Catalysed by glutamyl-tRNA synthetase: gltX (LVJ82_03780).
(2) L-Glutamyl-tRNA(Glu) <=> (S)-4-Amino-5-oxopentanoate. L-Glutamyl-tRNA(Glu) + NADPH + H+ <=> (S)-4-Amino-5-oxopentanoate + tRNA(Glu) + NADP+ (R04109, EC 1.2.1.70). Catalysed by glutamyl-tRNA reductase: hemA (LVJ82_13945).
(3) (S)-4-Amino-5-oxopentanoate <=> 5-Aminolevulinate. 5-Aminolevulinate <=> (S)-4-Amino-5-oxopentanoate (R02272, EC 5.4.3.8). Catalysed by glutamate-1-semialdehyde 2,1-aminomutase: LVJ82_05645, hemL (LVJ82_08500).
(4) 5-Aminolevulinate <=> Porphobilinogen. 2 5-Aminolevulinate <=> Porphobilinogen + 2 H2O (R00036, EC 4.2.1.24). Catalysed by porphobilinogen synthase: hemB (LVJ82_00230).
(5) Porphobilinogen <=> Hydroxymethylbilane. 4 Porphobilinogen + H2O <=> Hydroxymethylbilane + 4 Ammonia (R00084, EC 2.5.1.61). Catalysed by hydroxymethylbilane synthase: hemC (LVJ82_02530).
(6) Hydroxymethylbilane <=> Uroporphyrinogen III. Reaction R03165.
(7) Uroporphyrinogen III <=> Coproporphyrinogen III. Uroporphyrinogen III <=> Coproporphyrinogen III + 4 CO2 (R03197, EC 4.1.1.37). Catalysed by uroporphyrinogen decarboxylase: hemE (LVJ82_12920).
(8) Coproporphyrinogen III <=> Protoporphyrinogen IX. Coproporphyrinogen III + Oxygen <=> Protoporphyrinogen IX + 2 CO2 + 2 H2O (R03220, EC 1.3.3.3). Catalysed by coproporphyrinogen III oxidase: hemF (LVJ82_16050). Alternatively: Coproporphyrinogen III + 2 S-Adenosyl-L-methionine <=> Protoporphyrinogen IX + 2 CO2 + 2 L-Methionine + 2 5'-Deoxyadenosine (R06895, EC 1.3.98.3). Catalysed by oxygen-independent coproporphyrinogen III oxidase: hemN (LVJ82_13030).
(9) Protoporphyrinogen IX <=> Protoporphyrin. Protoporphyrinogen IX + 3 Quinone <=> Protoporphyrin + 3 Hydroquinone (R09489, EC 1.3.5.3). Catalysed by menaquinone-dependent protoporphyrinogen oxidase: hemG (LVJ82_01515).
(10) Protoporphyrin <=> Heme. Protoporphyrin + Fe2+ <=> Heme + 2 H+ (R00310, EC 4.98.1.1). Catalysed by protoporphyrin/coproporphyrin ferrochelatase: hemH (LVJ82_09790).

[Histidine biosynthesis, PRPP => histidine (module M00026, partly present)]
(1) 5-Phospho-alpha-D-ribose 1-diphosphate <=> 1-(5-Phospho-D-ribosyl)-ATP. 1-(5-Phospho-D-ribosyl)-ATP + Diphosphate <=> ATP + 5-Phospho-alpha-D-ribose 1-diphosphate (R01071, EC 2.4.2.17). Catalysed by ATP phosphoribosyltransferase: hisG (LVJ82_09540).
(2) 1-(5-Phospho-D-ribosyl)-ATP <=> Phosphoribosyl-AMP. 1-(5-Phospho-D-ribosyl)-ATP + H2O <=> Phosphoribosyl-AMP + Diphosphate (R04035, EC 3.6.1.31). Catalysed by phosphoribosyl-ATP pyrophosphohydrolase: LVJ82_02680.
(3) Phosphoribosyl-AMP <=> 5-(5-Phospho-D-ribosylaminoformimino)-1-(5-phosphoribosyl)-imidazole-4-carboxamide. Phosphoribosyl-AMP + H2O <=> 5-(5-Phospho-D-ribosylaminoformimino)-1-(5-phosphoribosyl)-imidazole-4-carboxamide (R04037, EC 3.5.4.19). Catalysed by phosphoribosyl-AMP cyclohydrolase: hisI (LVJ82_02685).
(4) 5-(5-Phospho-D-ribosylaminoformimino)-1-(5-phosphoribosyl)-imidazole-4-carboxamide <=> N-(5'-Phospho-D-1'-ribulosylformimino)-5-amino-1-(5''-phospho-D-ribosyl)-4-imidazolecarboxamide (R04640, EC 5.3.1.16). Catalysed by phosphoribosylformimino-5-aminoimidazole carboxamide ribotide isomerase: hisA (LVJ82_02700).
(5) N-(5'-Phospho-D-1'-ribulosylformimino)-5-amino-1-(5''-phospho-D-ribosyl)-4-imidazolecarboxamide <=> D-erythro-1-(Imidazol-4-yl)glycerol 3-phosphate. N-(5'-Phospho-D-1'-ribulosylformimino)-5-amino-1-(5''-phospho-D-ribosyl)-4-imidazolecarboxamide + L-Glutamine <=> D-erythro-1-(Imidazol-4-yl)glycerol 3-phosphate + 1-(5'-Phosphoribosyl)-5-amino-4-imidazolecarboxamide + L-Glutamate (R04558, EC 4.3.2.10). Catalysed by imidazole glycerol-phosphate synthase subunit HisF: hisF (LVJ82_02690); imidazole glycerol-phosphate synthase subunit HisH: hisH (LVJ82_02705).
(6) D-erythro-1-(Imidazol-4-yl)glycerol 3-phosphate <=> 3-(Imidazol-4-yl)-2-oxopropyl phosphate. Reaction R03457.
(7) 3-(Imidazol-4-yl)-2-oxopropyl phosphate <=> L-Histidinol phosphate. L-Histidinol phosphate + 2-Oxoglutarate <=> 3-(Imidazol-4-yl)-2-oxopropyl phosphate + L-Glutamate (R03243, EC 2.6.1.9). Catalysed by histidinol-phosphate aminotransferase: hisC.
(8) L-Histidinol phosphate <=> L-Histidinol. L-Histidinol phosphate + H2O <=> L-Histidinol + Orthophosphate (R03013, EC 3.1.3.15). Catalysed by histidinol-phosphatase: LVJ82_13705.
(9) L-Histidinol <=> L-Histidinal. L-Histidinol + NAD+ <=> L-Histidinal + NADH + H+ (R03012, EC 1.1.1.23). Catalysed by histidinol dehydrogenase: hisD (LVJ82_09875).
(10) L-Histidinal <=> L-Histidine. L-Histidinal + H2O + NAD+ <=> L-Histidine + NADH + H+ (R01163, EC 1.1.1.23). Catalysed by histidinol dehydrogenase: hisD.

[Riboflavin biosynthesis, plants and bacteria, GTP => riboflavin/FMN/FAD (module M00125, partly present)]
(1) GTP <=> 2,5-Diamino-6-(5-phospho-D-ribosylamino)pyrimidin-4(3H)-one. GTP + 4 H2O <=> Formate + 2,5-Diamino-6-(5-phospho-D-ribosylamino)pyrimidin-4(3H)-one + 2 Orthophosphate (R00425, EC 3.5.4.25). Catalysed by GTP cyclohydrolase II: ribA (LVJ82_15885); 3,4-dihydroxy 2-butanone 4-phosphate synthase / GTP cyclohydrolase II: ribB (LVJ82_03955).
(2) 2,5-Diamino-6-(5-phospho-D-ribosylamino)pyrimidin-4(3H)-one <=> 5-Amino-6-(5'-phosphoribosylamino)uracil. 2,5-Diamino-6-(5-phospho-D-ribosylamino)pyrimidin-4(3H)-one + H2O <=> 5-Amino-6-(5'-phosphoribosylamino)uracil + Ammonia (R03459, EC 3.5.4.26). Catalysed by diaminohydroxyphosphoribosylaminopyrimidine deaminase / 5-amino-6-(5-phosphoribosylamino)uracil reductase: ribD (LVJ82_06255).
(3) 5-Amino-6-(5'-phosphoribosylamino)uracil <=> 5-Amino-6-(5'-phospho-D-ribitylamino)uracil. 5-Amino-6-(5'-phospho-D-ribitylamino)uracil + NADP+ <=> 5-Amino-6-(5'-phosphoribosylamino)uracil + NADPH + H+ (R03458, EC 1.1.1.193). Catalysed by diaminohydroxyphosphoribosylaminopyrimidine deaminase / 5-amino-6-(5-phosphoribosylamino)uracil reductase: ribD.
(4) 5-Amino-6-(5'-phospho-D-ribitylamino)uracil <=> 5-Amino-6-(1-D-ribitylamino)uracil. Reaction R07280.
(5) New starting compound: D-Ribulose 5-phosphate <=> L-3,4-Dihydroxybutan-2-one 4-phosphate. D-Ribulose 5-phosphate <=> L-3,4-Dihydroxybutan-2-one 4-phosphate + Formate (R07281, EC 4.1.99.12). Catalysed by 3,4-dihydroxy 2-butanone 4-phosphate synthase: ribB (LVJ82_15100); 3,4-dihydroxy 2-butanone 4-phosphate synthase / GTP cyclohydrolase II: ribB.
(6) 5-Amino-6-(1-D-ribitylamino)uracil + L-3,4-Dihydroxybutan-2-one 4-phosphate <=> 6,7-Dimethyl-8-(D-ribityl)lumazine. 5-Amino-6-(1-D-ribitylamino)uracil + L-3,4-Dihydroxybutan-2-one 4-phosphate <=> 6,7-Dimethyl-8-(D-ribityl)lumazine + 2 H2O + Orthophosphate (R04457, EC 2.5.1.78). Catalysed by 6,7-dimethyl-8-ribityllumazine synthase: ribH (LVJ82_18130).
(7) 6,7-Dimethyl-8-(D-ribityl)lumazine <=> Riboflavin. 2 6,7-Dimethyl-8-(D-ribityl)lumazine <=> Riboflavin + 5-Amino-6-(1-D-ribitylamino)uracil (R00066, EC 2.5.1.9). Catalysed by riboflavin synthase: LVJ82_03950.
(8) Riboflavin <=> FMN. ATP + Riboflavin <=> ADP + FMN (R00549, EC 2.7.1.26). Catalysed by riboflavin kinase / FMN adenylyltransferase: ribF (LVJ82_05710).
(9) FMN <=> FAD. ATP + FMN <=> Diphosphate + FAD (R00161, EC 2.7.7.2). Catalysed by riboflavin kinase / FMN adenylyltransferase: ribF.

[C5 isoprenoid biosynthesis, non-mevalonate pathway (module M00096, partly present)]
(1) D-Glyceraldehyde 3-phosphate + Pyruvate <=> 1-Deoxy-D-xylulose 5-phosphate. Pyruvate + D-Glyceraldehyde 3-phosphate <=> 1-Deoxy-D-xylulose 5-phosphate + CO2 (R05636, EC 2.2.1.7). Catalysed by 1-deoxy-D-xylulose-5-phosphate synthase: dxs (LVJ82_07810).
(2) 1-Deoxy-D-xylulose 5-phosphate <=> 2-C-Methyl-D-erythritol 4-phosphate. 2-C-Methyl-D-erythritol 4-phosphate + NADP+ <=> 1-Deoxy-D-xylulose 5-phosphate + NADPH + H+ (R05688, EC 1.1.1.267). Catalysed by 1-deoxy-D-xylulose-5-phosphate reductoisomerase: ispC (LVJ82_06740).
(3) 2-C-Methyl-D-erythritol 4-phosphate <=> 4-(Cytidine 5'-diphospho)-2-C-methyl-D-erythritol. 2-C-Methyl-D-erythritol 4-phosphate + CTP <=> 4-(Cytidine 5'-diphospho)-2-C-methyl-D-erythritol + Diphosphate (R05633, EC 2.7.7.60). Catalysed by 2-C-methyl-D-erythritol 4-phosphate cytidylyltransferase: ispD (LVJ82_12230).
(4) 4-(Cytidine 5'-diphospho)-2-C-methyl-D-erythritol <=> 2-Phospho-4-(cytidine 5'-diphospho)-2-C-methyl-D-erythritol. 4-(Cytidine 5'-diphospho)-2-C-methyl-D-erythritol + ATP <=> 2-Phospho-4-(cytidine 5'-diphospho)-2-C-methyl-D-erythritol + ADP (R05634, EC 2.7.1.148). Catalysed by 4-diphosphocytidyl-2-C-methyl-D-erythritol kinase: ispE (LVJ82_11080).
(5) 2-Phospho-4-(cytidine 5'-diphospho)-2-C-methyl-D-erythritol <=> 2-C-Methyl-D-erythritol 2,4-cyclodiphosphate. 2-Phospho-4-(cytidine 5'-diphospho)-2-C-methyl-D-erythritol <=> 2-C-Methyl-D-erythritol 2,4-cyclodiphosphate + CMP (R05637, EC 4.6.1.12). Catalysed by 2-C-methyl-D-erythritol 2,4-cyclodiphosphate synthase: ispF (LVJ82_12235).
(6) 2-C-Methyl-D-erythritol 2,4-cyclodiphosphate <=> 1-Hydroxy-2-methyl-2-butenyl 4-diphosphate. 2-C-Methyl-D-erythritol 2,4-cyclodiphosphate + 2 Reduced ferredoxin <=> 1-Hydroxy-2-methyl-2-butenyl 4-diphosphate + H2O + 2 Oxidized ferredoxin (R08689, EC 1.17.7.1). Catalysed by (E)-4-hydroxy-3-methylbut-2-enyl-diphosphate synthase: ispG (LVJ82_12185). Alternatively: 1-Hydroxy-2-methyl-2-butenyl 4-diphosphate + H2O + Oxidized flavodoxin <=> 2-C-Methyl-D-erythritol 2,4-cyclodiphosphate + Reduced flavodoxin (R10859, EC 1.17.7.3). Catalysed by (E)-4-hydroxy-3-methylbut-2-enyl-diphosphate synthase: ispG.
(7) 1-Hydroxy-2-methyl-2-butenyl 4-diphosphate <=> Isopentenyl diphosphate. 1-Hydroxy-2-methyl-2-butenyl 4-diphosphate + 2 Reduced ferredoxin + 2 H+ <=> Isopentenyl diphosphate + 2 Oxidized ferredoxin + H2O (R05884, EC 1.17.7.4). Catalysed by 4-hydroxy-3-methylbut-2-en-1-yl diphosphate reductase: ispH (LVJ82_11965).
(8) Isopentenyl diphosphate <=> Dimethylallyl diphosphate. Reaction R01123.

[Lysine biosynthesis, DAP aminotransferase pathway, aspartate => lysine (module M00527, partly present)]
(1) L-Aspartate <=> 4-Phospho-L-aspartate. Reaction R00480 (LVJ82_18205), as in step 1 of module M00018.
(2) 4-Phospho-L-aspartate <=> L-Aspartate 4-semialdehyde. Reaction R02291 (asd), as in step 2 of module M00018.
(3) L-Aspartate 4-semialdehyde <=> (2S,4S)-4-Hydroxy-2,3,4,5-tetrahydrodipicolinate. L-Aspartate 4-semialdehyde + Pyruvate <=> (2S,4S)-4-Hydroxy-2,3,4,5-tetrahydrodipicolinate + H2O (R10147, EC 4.3.3.7). Catalysed by 4-hydroxy-tetrahydrodipicolinate synthase: LVJ82_14785, dapA (LVJ82_15035).
(4) (2S,4S)-4-Hydroxy-2,3,4,5-tetrahydrodipicolinate <=> 2,3,4,5-Tetrahydrodipicolinate. 2,3,4,5-Tetrahydrodipicolinate + NAD+ + H2O <=> (2S,4S)-4-Hydroxy-2,3,4,5-tetrahydrodipicolinate + NADH + H+ (R04198, EC 1.17.1.8). Catalysed by 4-hydroxy-tetrahydrodipicolinate reductase: dapB (LVJ82_15765). Alternatively: 2,3,4,5-Tetrahydrodipicolinate + NADP+ + H2O <=> (2S,4S)-4-Hydroxy-2,3,4,5-tetrahydrodipicolinate + NADPH + H+ (R04199, EC 1.17.1.8). Catalysed by 4-hydroxy-tetrahydrodipicolinate reductase: dapB.
(5) 2,3,4,5-Tetrahydrodipicolinate <=> LL-2,6-Diaminoheptanedioate. Reaction R07613.
(6) LL-2,6-Diaminoheptanedioate <=> meso-2,6-Diaminoheptanedioate (R02735, EC 5.1.1.7). Catalysed by diaminopimelate epimerase: dapF (LVJ82_14255).
(7) meso-2,6-Diaminoheptanedioate <=> L-Lysine. meso-2,6-Diaminoheptanedioate <=> L-Lysine + CO2 (R00451, EC 4.1.1.20). Catalysed by diaminopimelate decarboxylase: lysA (LVJ82_07370).

[Ubiquinone biosynthesis, prokaryotes, chorismate (+ polyprenyl-PP) => ubiquinol (module M00117, partly present)]
(1) Chorismate <=> 4-Hydroxybenzoate. Reaction R01302.
(2) 4-Hydroxybenzoate + all-trans-Polyprenyl diphosphate <=> 4-Hydroxy-3-polyprenylbenzoate. all-trans-Polyprenyl diphosphate + 4-Hydroxybenzoate <=> 4-Hydroxy-3-polyprenylbenzoate + Diphosphate (R05000, EC 2.5.1.39). Catalysed by 4-hydroxybenzoate polyprenyltransferase: ubiA (LVJ82_17910).
(3) 4-Hydroxy-3-polyprenylbenzoate <=> 2-Polyprenylphenol. 2-Polyprenylphenol + CO2 <=> 4-Hydroxy-3-polyprenylbenzoate (R04985, EC 4.1.1.98). Catalysed by 4-hydroxy-3-polyprenylbenzoate decarboxylase: ubiD (LVJ82_05720); flavin prenyltransferase: LVJ82_01465.
(4) 2-Polyprenylphenol <=> 2-Polyprenyl-6-hydroxyphenol. 2-Polyprenylphenol + NADPH + H+ + Oxygen <=> 2-Polyprenyl-6-hydroxyphenol + NADP+ + H2O (R08768, EC 1.14.13.240). Catalysed by 2-polyprenylphenol 6-hydroxylase: LVJ82_04325.
(5) 2-Polyprenyl-6-hydroxyphenol <=> 2-Polyprenyl-6-methoxyphenol. 2-Polyprenyl-6-hydroxyphenol + S-Adenosyl-L-methionine <=> 2-Polyprenyl-6-methoxyphenol + S-Adenosyl-L-homocysteine (R08769, EC 2.1.1.222). Catalysed by 2-polyprenyl-6-hydroxyphenyl methylase / 3-demethylubiquinone-9 3-methyltransferase: ubiG (LVJ82_12755).
(6) 2-Polyprenyl-6-methoxyphenol <=> 2-Methoxy-6-all-trans-polyprenyl-1,4-benzoquinol. Reaction R12658.
(7) 2-Methoxy-6-all-trans-polyprenyl-1,4-benzoquinol <=> 5-Methoxy-2-methyl-3-(all-trans-polyprenyl)benzene-1,4-diol. S-Adenosyl-L-methionine + 2-Methoxy-6-all-trans-polyprenyl-1,4-benzoquinol <=> S-Adenosyl-L-homocysteine + 5-Methoxy-2-methyl-3-(all-trans-polyprenyl)benzene-1,4-diol (R09737, EC 2.1.1.201). Catalysed by demethylmenaquinone methyltransferase / 2-methoxy-6-polyprenyl-1,4-benzoquinol methylase: ubiE (LVJ82_00340).
(8) 5-Methoxy-2-methyl-3-(all-trans-polyprenyl)benzene-1,4-diol <=> 3-Demethylubiquinol. 5-Methoxy-2-methyl-3-(all-trans-polyprenyl)benzene-1,4-diol + Reduced acceptor + Oxygen <=> 3-Demethylubiquinol + Acceptor + H2O (R12067, EC 1.14.99.60). Catalysed by 3-demethoxyubiquinol 3-hydroxylase: coq7 (LVJ82_14470).
(9) 3-Demethylubiquinol <=> Ubiquinol. S-Adenosyl-L-methionine + 3-Demethylubiquinol <=> S-Adenosyl-L-homocysteine + Ubiquinol (R12657, EC 2.1.1.64). Catalysed by 2-polyprenyl-6-hydroxyphenyl methylase / 3-demethylubiquinone-9 3-methyltransferase: ubiG.

[Siroheme biosynthesis, glutamyl-tRNA => siroheme (module M00846, partly present)]
(1) L-Glutamyl-tRNA(Glu) <=> (S)-4-Amino-5-oxopentanoate. Reaction R04109 (hemA), as in step 2 of module M00121.
(2) (S)-4-Amino-5-oxopentanoate <=> 5-Aminolevulinate. Reaction R02272 (LVJ82_05645, hemL), as in step 3 of module M00121.
(3) 5-Aminolevulinate <=> Porphobilinogen. Reaction R00036 (hemB), as in step 4 of module M00121.
(4) Porphobilinogen <=> Hydroxymethylbilane. Reaction R00084 (hemC), as in step 5 of module M00121.
(5) Hydroxymethylbilane <=> Uroporphyrinogen III. Reaction R03165.
(6) Uroporphyrinogen III <=> Precorrin 2. 2 S-Adenosyl-L-methionine + Uroporphyrinogen III <=> 2 S-Adenosyl-L-homocysteine + Precorrin 2 (R03194, EC 2.1.1.107). Catalysed by uroporphyrin-III C-methyltransferase / precorrin-2 dehydrogenase / sirohydrochlorin ferrochelatase: cysG (LVJ82_10625); uroporphyrin-III C-methyltransferase: LVJ82_02520.
(7) Precorrin 2 <=> Sirohydrochlorin. Precorrin 2 + NAD+ <=> Sirohydrochlorin + NADH + H+ (R03947, EC 1.3.1.76). Catalysed by uroporphyrin-III C-methyltransferase / precorrin-2 dehydrogenase / sirohydrochlorin ferrochelatase: cysG.
(8) Sirohydrochlorin <=> Siroheme. Siroheme + 2 H+ <=> Fe2+ + Sirohydrochlorin (R02864, EC 4.99.1.4). Catalysed by uroporphyrin-III C-methyltransferase / precorrin-2 dehydrogenase / sirohydrochlorin ferrochelatase: cysG.

[Ornithine-ammonia cycle (module M00978, partly present)]
(1) Ammonia <=> L-Glutamine. ATP + L-Glutamate + Ammonia <=> ADP + Orthophosphate + L-Glutamine (R00253, EC 6.3.1.2). Catalysed by glutamine synthetase: LVJ82_01585, LVJ82_02295, LVJ82_03740, LVJ82_14635, glnA (LVJ82_15730).
(2) L-Glutamine <=> Carbamoyl phosphate. 2 ATP + L-Glutamine + HCO3- + H2O <=> 2 ADP + Orthophosphate + L-Glutamate + Carbamoyl phosphate (R00575, EC 6.3.5.5). Catalysed by carbamoyl-phosphate synthase large subunit: carB (LVJ82_07305); carbamoyl-phosphate synthase small subunit: carA (LVJ82_07320).
(3) Carbamoyl phosphate <=> L-Citrulline. Carbamoyl phosphate + L-Ornithine <=> Orthophosphate + L-Citrulline (R01398, EC 2.1.3.3). Catalysed by ornithine carbamoyltransferase: argF (LVJ82_13340).
(4) L-Citrulline <=> N-(L-Arginino)succinate. ATP + L-Citrulline + L-Aspartate <=> AMP + Diphosphate + N-(L-Arginino)succinate (R01954, EC 6.3.4.5). Catalysed by argininosuccinate synthase: argG (LVJ82_14885).
(5) N-(L-Arginino)succinate <=> L-Arginine. N-(L-Arginino)succinate <=> Fumarate + L-Arginine (R01086, EC 4.3.2.1). Catalysed by argininosuccinate lyase: argH (LVJ82_17945).
(6) L-Arginine <=> CO2 + Ammonia. Reaction R13308.

[Pantothenate biosynthesis, valine/L-aspartate => pantothenate (module M00119, partly present)]
(1) L-Valine <=> 3-Methyl-2-oxobutanoic acid. Reaction R01214 (LVJ82_17550), as in step 5 of module M00019.
(2) 3-Methyl-2-oxobutanoic acid <=> 2-Dehydropantoate. 5,10-Methylenetetrahydrofolate + 3-Methyl-2-oxobutanoic acid + H2O <=> Tetrahydrofolate + 2-Dehydropantoate (R01226, EC 2.1.2.11). Catalysed by 3-methyl-2-oxobutanoate hydroxymethyltransferase: panB (LVJ82_13630).
(3) 2-Dehydropantoate <=> (R)-Pantoate. Reaction R02472.
(4) New starting compound: L-Aspartate <=> beta-Alanine. Reaction R00489.
(5) (R)-Pantoate + beta-Alanine <=> Pantothenate. ATP + (R)-Pantoate + beta-Alanine <=> AMP + Diphosphate + Pantothenate (R02473, EC 6.3.2.1). Catalysed by pantoate--beta-alanine ligase: panC (LVJ82_13635).

[C10-C20 isoprenoid biosynthesis, bacteria (module M00364, partly present)]
(1) Dimethylallyl diphosphate + Isopentenyl diphosphate <=> Geranyl diphosphate. Dimethylallyl diphosphate + Isopentenyl diphosphate <=> Diphosphate + Geranyl diphosphate (R01658, EC 2.5.1.1). Catalysed by farnesyl diphosphate synthase: LVJ82_09430.
(2) Geranyl diphosphate + Isopentenyl diphosphate <=> trans,trans-Farnesyl diphosphate. Geranyl diphosphate + Isopentenyl diphosphate <=> Diphosphate + trans,trans-Farnesyl diphosphate (R02003, EC 2.5.1.10). Catalysed by farnesyl diphosphate synthase: LVJ82_09430.
(3) trans,trans-Farnesyl diphosphate + Isopentenyl diphosphate <=> Geranylgeranyl diphosphate. Reaction R02061.

[Further reactions]
* 3-Oxo-OPC8-CoA <=> OPC6-CoA. OPC6-CoA + Acetyl-CoA <=> CoA + 3-Oxo-OPC8-CoA (R07891, EC 2.3.1.16). Catalysed by acetyl-CoA acyltransferase: LVJ82_06505.
* 3-Oxo-OPC6-CoA <=> OPC4-CoA. OPC4-CoA + Acetyl-CoA <=> CoA + 3-Oxo-OPC6-CoA (R07895, EC 2.3.1.16). Catalysed by acetyl-CoA acyltransferase: LVJ82_06505.
* 3-Oxo-OPC4-CoA <=> (+)-7-Isojasmonic acid CoA. (+)-7-Isojasmonic acid CoA + Acetyl-CoA <=> CoA + 3-Oxo-OPC4-CoA (R07899, EC 2.3.1.16). Catalysed by acetyl-CoA acyltransferase: LVJ82_06505.
* Geranylgeranyl diphosphate <=> Prephytoene diphosphate. 2 Geranylgeranyl diphosphate <=> Diphosphate + Prephytoene diphosphate (R02065, EC 2.5.1.32). Catalysed by 15-cis-phytoene synthase: hpnD (LVJ82_13245).
* Prephytoene diphosphate <=> 15-cis-Phytoene. Prephytoene diphosphate <=> Diphosphate + 15-cis-Phytoene (R04218, EC 2.5.1.32). Catalysed by 15-cis-phytoene synthase: hpnD.
* Acetyl-CoA <=> Acetoacetyl-CoA. 2 Acetyl-CoA <=> CoA + Acetoacetyl-CoA (R00238, EC 2.3.1.16, 2.3.1.9). Catalysed by acetyl-CoA C-acetyltransferase: LVJ82_11390, LVJ82_16430; acetyl-CoA acyltransferase: LVJ82_06505.
* trans-Anhydromevalonate 5-phosphate <=> Isopentenyl phosphate. trans-Anhydromevalonate 5-phosphate <=> Isopentenyl phosphate + CO2 (R12895, EC 4.1.1.126). Catalysed by flavin prenyltransferase: LVJ82_01465.
* 2-Phosphoglycolate <=> Glycolate. 2-Phosphoglycolate + H2O <=> Glycolate + Orthophosphate (R01334, EC 3.1.3.18). Catalysed by phosphoglycolate phosphatase: LVJ82_04290, LVJ82_07030.
* Glycolate + Oxygen <=> Glyoxylate + Hydrogen peroxide (R00475, EC 1.1.3.15). Catalysed by glycolate dehydrogenase FAD-linked subunit: LVJ82_13485; glycolate dehydrogenase FAD-binding subunit: glcE (LVJ82_13480); glycolate dehydrogenase iron-sulfur subunit: glcF (LVJ82_13475).
* Hydrogen peroxide <=> Oxygen. 2 Hydrogen peroxide <=> Oxygen + 2 H2O (R00009, EC 1.11.1.6). Catalysed by catalase: LVJ82_18365.
* Glycine <=> L-Serine. 5,10-Methylenetetrahydrofolate + Glycine + H2O <=> Tetrahydrofolate + L-Serine (R00945, EC 2.1.2.1). Catalysed by glycine hydroxymethyltransferase: LVJ82_13750.
* Hydroxypyruvate <=> D-Glycerate. D-Glycerate + NAD+ <=> Hydroxypyruvate + NADH + H+ (R01388, EC 1.1.1.29). Catalysed by glycerate dehydrogenase: LVJ82_01675, LVJ82_09175.
* Glycine <=> Ammonia. Glycine + Tetrahydrofolate + NAD+ <=> 5,10-Methylenetetrahydrofolate + Ammonia + CO2 + NADH + H+ (R01221, EC 1.4.1.27). Catalysed by glycine cleavage system P protein (glycine dehydrogenase): gcvP (LVJ82_08060); dihydrolipoyl dehydrogenase: LVJ82_11050, lpdA (LVJ82_11225), lpdA (LVJ82_14680); glycine cleavage system T protein (aminomethyltransferase): gcvT (LVJ82_08090); glycine cleavage system H protein: gcvH (LVJ82_08085).
* Demethylmenaquinol <=> Menaquinol. Demethylmenaquinol + S-Adenosyl-L-methionine <=> Menaquinol + S-Adenosyl-L-homocysteine (R09736, EC 2.1.1.163). Catalysed by demethylmenaquinone methyltransferase / 2-methoxy-6-polyprenyl-1,4-benzoquinol methylase: ubiE.
* 3,4-Dihydroxy-L-phenylalanine <=> 4,5-seco-Dopa. 3,4-Dihydroxy-L-phenylalanine + Oxygen <=> 4,5-seco-Dopa (R08836, EC 1.13.11.-). Catalysed by 4,5-DOPA dioxygenase extradiol: ygiD (LVJ82_16305).
* D-Mannose 6-phosphate <=> D-Mannose 1-phosphate (R01818, EC 5.4.2.8). Catalysed by phosphomannomutase / phosphoglucomutase: LVJ82_14295.
* Anthraniloyl-CoA <=> 2-Methylquinolin-4-ol. Anthraniloyl-CoA + 2 Malonyl-CoA <=> 2-Methylquinolin-4-ol + 3 CO2 + 3 CoA (R12049, EC 2.3.1.-). Catalysed by acyl carrier protein: LVJ82_03275.
